One subsystem of NL_bin_36_pep (JianfengLiu1/Biohydrogen_GEMs_iMeta), a genome-scale metabolic model of an organism or community that the file does not name: 6 reactions and 3 genes.
The model file names no subsystems; reactions are grouped by the subsystem or pathway that their identifiers have in BiGG, VMH, KEGG or MetaCyc, so a group may be only a fragment of its pathway.

- ADP + ATP + 4 H+ → P1,P3-Bis(5-adenosyl) triphosphate + Diphosphate in the cytosol. AP3S, encoded by NL_bin_36_GM000481.
- H2O + P1,P3-Bis(5-adenosyl) triphosphate → ADP + AMP + 5 H+ in the cytosol. TPHAP, no gene assigned.
- ATP + Deoxyguanosine → ADP + DGMP + H+ in the cytosol. Deoxyguanosine kinase (EC 2.7.1.113, 2.7.1.145, 2.7.1.74), encoded by NL_bin_36_GM000559.
- ATP + GTP + 6 H+ → AMP + PppGpp in the cytosol. GDPDPKE, encoded by NL_bin_36_GM000522.
- H2O + PppGpp → GTP + 7 H+ + Diphosphate in the cytosol. PPGPPDPE, encoded by NL_bin_36_GM000522.
- 2-Deoxy-D-ribose 1-phosphate + 2 H+ ⇌ 2-deoxy-alpha-D-ribose 1-phosphate in the cytosol. R1PI, no gene assigned.

Genes: NL_bin_36_GM000481, NL_bin_36_GM000559, NL_bin_36_GM000522

Subsystem: Purine metabolism